386414.5 (emmamglass/ProbioticsAndWomensHealth): Peptidoglycan biosynthesis
Organism: Hoylesella timonensis
6 reactions and 10 genes.
The model file names no subsystems; reactions are grouped by the subsystem or pathway that their identifiers have in BiGG, VMH, KEGG or MetaCyc, so a group may be only a fragment of its pathway.
The model names genes by KEGG entries, such as peo:AS203_09285. These are probably homologs, not this organism's own genes.

- Bactoprenyl diphosphate + H2O -> Phosphate + 2 H+ + Undecaprenylphosphate in the cytosol. Undecaprenyl-diphosphate phosphohydrolase (EC 3.6.1.27), encoded by peo:AS203_09285 or peo:AS203_07885 or vcy:IX92_01630 or pdt:Prede_2635.
- UDPMurAc(oyl-L-Ala-D-gamma-Glu-L-Lys-D-Ala-D-Ala) + Undecaprenylphosphate <-> MurAc(oyl-L-Ala-D-gamma-Glu-L-Lys-D-Ala-D-Ala)-diphospho- undecaprenol + UMP in the cytosol. Udpmurac(Oyl-L-Ala-D-Gamma-Glu-L-Lys-D-Ala-D-Ala):Undecaprenyl-Phosphate Phospho-N-Acetylmuramoyl-Pentapeptide-Transferase (EC 2.7.8.13), encoded by pdt:Prede_0102.
- UDP-N-acetylmuramoyl-L-alanyl-D-glutamyl-6-carboxy-L-lysyl-D-alanyl- D-alanine + Undecaprenylphosphate <-> Undecaprenyl-diphospho-N-acetylmuramoyl-L-alanyl-D-glutamyl-meso-2-6-diaminopimeloyl-D-alanyl-D-alanine + UMP in the cytosol. Udp-N-Acetylmuramoyl-L-Alanyl-Gamma-D-Glutamyl-Meso-2,6-Diaminopimeloyl-D-Alanyl-D-Alanine:Undecaprenyl-Phosphate Phospho-N-Acetylmuramoyl-Pentapeptide-Transferase (EC 2.7.8.13), encoded by pdt:Prede_0102.
- Undecaprenyl-diphospho-N-acetylmuramoyl-L-alanyl-D-glutamyl-meso-2-6-diaminopimeloyl-D-alanyl-D-alanine + UDP-N-acetylglucosamine <-> Undecaprenyl-diphospho-N-acetylmuramoyl--N-acetylglucosamine-L-ala-D-glu-meso-2-6-diaminopimeloyl-D-ala-D-ala + UDP in the cytosol. Udp-N-Acetyl-D-Glucosamine:Undecaprenyl-Diphospho-N-Acetylmuramoyl-L-Alanyl-Gamma-D-Glutamyl-Meso-2,6-Diaminopimeloyl-D-Alanyl-D-Alanine 4-Beta-N-Acetylglucosaminlytransferase (EC 2.4.1.227), encoded by lxy:O159_16300 or poc:NCTC13071_02628.
- UDP-N-acetylglucosamine + MurAc(oyl-L-Ala-D-gamma-Glu-L-Lys-D-Ala-D-Ala)-diphospho- undecaprenol <-> Undecaprenyl-diphospho-N-acetylmuramoyl-(N-acetylglucosamine)-L-alanyl-gamma-D-glutamyl-L-lysyl-D-alanyl-D-alanine + UDP in the cytosol. Udp-N-Acetyl-D-Glucosamine:N-Acetyl-Alpha-D-Muramyl(Oyl-L-Ala-Gamma-D-Glu-L-Lys-D-Ala-D-Ala)-Diphosphoundecaprenol 4-Beta-N-Acetylglucosaminlytransferase (EC 2.4.1.227), encoded by lxy:O159_16300 or poc:NCTC13071_02628.
- UDP-N-acetylmuramoyl-L-alanyl-D-glutamyl-L-lysine + ATP + Ala-Ala <-> UDP-N-acetylmuramoyl-L-alanyl-D-glutamyl-L-lysyl-D-alanyl-D-alanine + ADP + Phosphate + H+ in the cytosol. Udp-N-Acetylmuramoyl-L-Alanyl-D-Glutamyl-L-Lysine:Alanyl-D-Alanine Ligase (Adp-Forming) (EC 6.3.2.10), encoded by net:Neut_0908 or peo:AS203_10030 or hmo:HM1_1592.

Genes: peo:AS203_09285, peo:AS203_07885, vcy:IX92_01630, pdt:Prede_2635, pdt:Prede_0102, net:Neut_0908, peo:AS203_10030, hmo:HM1_1592, lxy:O159_16300, poc:NCTC13071_02628